A KEGG organism pathway
Organism: Lactococcus allomyrinae (Prokaryotes > Bacteria > Bacilli > Lactococcus) (part 1 of 5)
Genes are placed on KEGG's reference pathway by orthology. The organism may not use every step.

## Reaction sequence 1
Step 1: Acetyl-[acyl-carrier protein] + Malonyl-[acyl-carrier protein] <=> Acetoacetyl-[acp]. Acetyl-[acyl-carrier protein] + Malonyl-[acyl-carrier protein] <=> Acetoacetyl-[acp] + CO2 + Acyl-carrier protein (R04355, EC 2.3.1.179). Catalysed by 3-oxoacyl-[acyl-carrier-protein] synthase II: fabF (D7I46_01915).
Step 2: Acetoacetyl-[acp] <=> (3R)-3-Hydroxybutanoyl-[acyl-carrier protein]. (3R)-3-Hydroxybutanoyl-[acyl-carrier protein] + NADP+ <=> Acetoacetyl-[acp] + NADPH + H+ (R04533, EC 1.1.1.100). Catalysed by 3-oxoacyl-[acyl-carrier protein] reductase: fabG (D7I46_01910), D7I46_01980.
Step 3: (3R)-3-Hydroxybutanoyl-[acyl-carrier protein] <=> But-2-enoyl-[acyl-carrier protein]. (3R)-3-Hydroxybutanoyl-[acyl-carrier protein] <=> But-2-enoyl-[acyl-carrier protein] + H2O (R04428, EC 4.2.1.59). Catalysed by 3-hydroxyacyl-[acyl-carrier-protein] dehydratase: fabZ (D7I46_00255), fabZ (D7I46_01925), fabZ (D7I46_13060).
Step 4: But-2-enoyl-[acyl-carrier protein] <=> Butyryl-[acp]. Butyryl-[acp] + NAD+ <=> But-2-enoyl-[acyl-carrier protein] + NADH + H+ (R04429, EC 1.3.1.9). Catalysed by enoyl-[acyl-carrier protein] reductase I: fabI (D7I46_00260). Alternatively: Butyryl-[acp] + NADP+ <=> But-2-enoyl-[acyl-carrier protein] + NADPH + H+ (R04430, EC 1.3.1.10). Catalysed by enoyl-[acyl-carrier protein] reductase I: fabI.
Step 5: Butyryl-[acp] + Malonyl-[acyl-carrier protein] <=> 3-Oxohexanoyl-[acp]. Butyryl-[acp] + Malonyl-[acyl-carrier protein] <=> 3-Oxohexanoyl-[acp] + CO2 + Acyl-carrier protein (R04952, EC 2.3.1.179). Catalysed by 3-oxoacyl-[acyl-carrier-protein] synthase II: fabF.
Step 6: 3-Oxohexanoyl-[acp] <=> (3R)-3-Hydroxyhexanoyl-[acyl-carrier protein]. (3R)-3-Hydroxyhexanoyl-[acyl-carrier protein] + NADP+ <=> 3-Oxohexanoyl-[acp] + NADPH + H+ (R04953, EC 1.1.1.100). Catalysed by 3-oxoacyl-[acyl-carrier protein] reductase: fabG, D7I46_01980.
Step 7: (3R)-3-Hydroxyhexanoyl-[acyl-carrier protein] <=> trans-Hex-2-enoyl-[acp]. (3R)-3-Hydroxyhexanoyl-[acyl-carrier protein] <=> trans-Hex-2-enoyl-[acp] + H2O (R04954, EC 4.2.1.59). Catalysed by 3-hydroxyacyl-[acyl-carrier-protein] dehydratase: fabZ.
Step 8: trans-Hex-2-enoyl-[acp] <=> Hexanoyl-[acp]. Hexanoyl-[acp] + NAD+ <=> trans-Hex-2-enoyl-[acp] + NADH + H+ (R04955, EC 1.3.1.9). Catalysed by enoyl-[acyl-carrier protein] reductase I: fabI. Alternatively: Hexanoyl-[acp] + NADP+ <=> trans-Hex-2-enoyl-[acp] + NADPH + H+ (R04956, EC 1.3.1.10). Catalysed by enoyl-[acyl-carrier protein] reductase I: fabI.
Step 9: Hexanoyl-[acp] + Malonyl-[acyl-carrier protein] <=> 3-Oxooctanoyl-[acp]. Hexanoyl-[acp] + Malonyl-[acyl-carrier protein] <=> 3-Oxooctanoyl-[acp] + CO2 + Acyl-carrier protein (R04957, EC 2.3.1.179). Catalysed by 3-oxoacyl-[acyl-carrier-protein] synthase II: fabF.
Step 10: 3-Oxooctanoyl-[acp] <=> (3R)-3-Hydroxyoctanoyl-[acyl-carrier protein]. (3R)-3-Hydroxyoctanoyl-[acyl-carrier protein] + NADP+ <=> 3-Oxooctanoyl-[acp] + NADPH + H+ (R04536, EC 1.1.1.100). Catalysed by 3-oxoacyl-[acyl-carrier protein] reductase: fabG, D7I46_01980.
Step 11: (3R)-3-Hydroxyoctanoyl-[acyl-carrier protein] <=> trans-Oct-2-enoyl-[acp]. (3R)-3-Hydroxyoctanoyl-[acyl-carrier protein] <=> trans-Oct-2-enoyl-[acp] + H2O (R04537, EC 4.2.1.59). Catalysed by 3-hydroxyacyl-[acyl-carrier-protein] dehydratase: fabZ.
Step 12: trans-Oct-2-enoyl-[acp] <=> Octanoyl-[acp]. Octanoyl-[acp] + NAD+ <=> trans-Oct-2-enoyl-[acp] + NADH + H+ (R04958, EC 1.3.1.9). Catalysed by enoyl-[acyl-carrier protein] reductase I: fabI. Alternatively: Octanoyl-[acp] + NADP+ <=> trans-Oct-2-enoyl-[acp] + NADPH + H+ (R04959, EC 1.3.1.10). Catalysed by enoyl-[acyl-carrier protein] reductase I: fabI.
Step 13: Octanoyl-[acp] + Malonyl-[acyl-carrier protein] <=> 3-Oxodecanoyl-[acp]. Octanoyl-[acp] + Malonyl-[acyl-carrier protein] <=> 3-Oxodecanoyl-[acp] + CO2 + Acyl-carrier protein (R04960, EC 2.3.1.179). Catalysed by 3-oxoacyl-[acyl-carrier-protein] synthase II: fabF.
Step 14: 3-Oxodecanoyl-[acp] <=> (3R)-3-Hydroxydecanoyl-[acyl-carrier protein]. (3R)-3-Hydroxydecanoyl-[acyl-carrier protein] + NADP+ <=> 3-Oxodecanoyl-[acp] + NADPH (R04534, EC 1.1.1.100). Catalysed by 3-oxoacyl-[acyl-carrier protein] reductase: fabG, D7I46_01980.
Step 15: (3R)-3-Hydroxydecanoyl-[acyl-carrier protein] <=> trans-Dec-2-enoyl-[acp]. (3R)-3-Hydroxydecanoyl-[acyl-carrier protein] <=> trans-Dec-2-enoyl-[acp] + H2O (R04535, EC 4.2.1.59). Catalysed by 3-hydroxyacyl-[acyl-carrier-protein] dehydratase: fabZ.
Step 16: trans-Dec-2-enoyl-[acp] <=> Decanoyl-[acp]. Decanoyl-[acp] + NAD+ <=> trans-Dec-2-enoyl-[acp] + NADH + H+ (R04961, EC 1.3.1.9). Catalysed by enoyl-[acyl-carrier protein] reductase I: fabI. Alternatively: Decanoyl-[acp] + NADP+ <=> trans-Dec-2-enoyl-[acp] + NADPH + H+ (R04962, EC 1.3.1.10). Catalysed by enoyl-[acyl-carrier protein] reductase I: fabI.
Step 17: Decanoyl-[acp] + Malonyl-[acyl-carrier protein] <=> 3-Oxododecanoyl-[acp]. Decanoyl-[acp] + Malonyl-[acyl-carrier protein] <=> 3-Oxododecanoyl-[acp] + CO2 + Acyl-carrier protein (R04963, EC 2.3.1.179). Catalysed by 3-oxoacyl-[acyl-carrier-protein] synthase II: fabF.
Step 18: 3-Oxododecanoyl-[acp] <=> (3R)-3-Hydroxydodecanoyl-[acyl-carrier protein]. (3R)-3-Hydroxydodecanoyl-[acyl-carrier protein] + NADP+ <=> 3-Oxododecanoyl-[acp] + NADPH + H+ (R04964, EC 1.1.1.100). Catalysed by 3-oxoacyl-[acyl-carrier protein] reductase: fabG, D7I46_01980.
Step 19: (3R)-3-Hydroxydodecanoyl-[acyl-carrier protein] <=> trans-Dodec-2-enoyl-[acp]. (3R)-3-Hydroxydodecanoyl-[acyl-carrier protein] <=> trans-Dodec-2-enoyl-[acp] + H2O (R04965, EC 4.2.1.59). Catalysed by 3-hydroxyacyl-[acyl-carrier-protein] dehydratase: fabZ.
Step 20: trans-Dodec-2-enoyl-[acp] <=> Dodecanoyl-[acyl-carrier protein]. Dodecanoyl-[acyl-carrier protein] + NAD+ <=> trans-Dodec-2-enoyl-[acp] + NADH + H+ (R04724, EC 1.3.1.9). Catalysed by enoyl-[acyl-carrier protein] reductase I: fabI. Alternatively: Dodecanoyl-[acyl-carrier protein] + NADP+ <=> trans-Dodec-2-enoyl-[acp] + NADPH + H+ (R04725, EC 1.3.1.10). Catalysed by enoyl-[acyl-carrier protein] reductase I: fabI.
Step 21: Dodecanoyl-[acyl-carrier protein] + Malonyl-[acyl-carrier protein] <=> 3-Oxotetradecanoyl-[acp]. Dodecanoyl-[acyl-carrier protein] + Malonyl-[acyl-carrier protein] <=> 3-Oxotetradecanoyl-[acp] + CO2 + Acyl-carrier protein (R04726, EC 2.3.1.179). Catalysed by 3-oxoacyl-[acyl-carrier-protein] synthase II: fabF.
Step 22: 3-Oxotetradecanoyl-[acp] <=> (3R)-3-Hydroxytetradecanoyl-[acyl-carrier protein]. (3R)-3-Hydroxytetradecanoyl-[acyl-carrier protein] + NADP+ <=> 3-Oxotetradecanoyl-[acp] + NADPH + H+ (R04566, EC 1.1.1.100). Catalysed by 3-oxoacyl-[acyl-carrier protein] reductase: fabG, D7I46_01980.
Step 23: (3R)-3-Hydroxytetradecanoyl-[acyl-carrier protein] <=> trans-Tetradec-2-enoyl-[acp]. (3R)-3-Hydroxytetradecanoyl-[acyl-carrier protein] <=> trans-Tetradec-2-enoyl-[acp] + H2O (R04568, EC 4.2.1.59). Catalysed by 3-hydroxyacyl-[acyl-carrier-protein] dehydratase: fabZ.
Step 24: trans-Tetradec-2-enoyl-[acp] <=> Tetradecanoyl-[acp]. Tetradecanoyl-[acp] + NAD+ <=> trans-Tetradec-2-enoyl-[acp] + NADH + H+ (R04966, EC 1.3.1.9). Catalysed by enoyl-[acyl-carrier protein] reductase I: fabI. Alternatively: Tetradecanoyl-[acp] + NADP+ <=> trans-Tetradec-2-enoyl-[acp] + NADPH + H+ (R04967, EC 1.3.1.10). Catalysed by enoyl-[acyl-carrier protein] reductase I: fabI.
Step 25: Tetradecanoyl-[acp] + Malonyl-[acyl-carrier protein] <=> 3-Oxohexadecanoyl-[acp]. Tetradecanoyl-[acp] + Malonyl-[acyl-carrier protein] <=> 3-Oxohexadecanoyl-[acp] + CO2 + Acyl-carrier protein (R04968, EC 2.3.1.179). Catalysed by 3-oxoacyl-[acyl-carrier-protein] synthase II: fabF.
Step 26: 3-Oxohexadecanoyl-[acp] <=> (3R)-3-Hydroxypalmitoyl-[acyl-carrier protein]. (3R)-3-Hydroxypalmitoyl-[acyl-carrier protein] + NADP+ <=> 3-Oxohexadecanoyl-[acp] + NADPH + H+ (R04543, EC 1.1.1.100). Catalysed by 3-oxoacyl-[acyl-carrier protein] reductase: fabG, D7I46_01980.
Step 27: (3R)-3-Hydroxypalmitoyl-[acyl-carrier protein] <=> trans-Hexadec-2-enoyl-[acp]. (3R)-3-Hydroxypalmitoyl-[acyl-carrier protein] <=> trans-Hexadec-2-enoyl-[acp] + H2O (R04544, EC 4.2.1.59). Catalysed by 3-hydroxyacyl-[acyl-carrier-protein] dehydratase: fabZ.
Step 28: trans-Hexadec-2-enoyl-[acp] <=> Hexadecanoyl-[acp]. Hexadecanoyl-[acp] + NAD+ <=> trans-Hexadec-2-enoyl-[acp] + NADH + H+ (R04969, EC 1.3.1.9). Catalysed by enoyl-[acyl-carrier protein] reductase I: fabI. Alternatively: Hexadecanoyl-[acp] + NADP+ <=> trans-Hexadec-2-enoyl-[acp] + NADPH + H+ (R04970, EC 1.3.1.10). Catalysed by enoyl-[acyl-carrier protein] reductase I: fabI.

## Reaction sequence 2 (genes listed for only part of it)
Step 1: GTP <=> Formamidopyrimidine nucleoside triphosphate. GTP + H2O <=> Formamidopyrimidine nucleoside triphosphate (R00428, EC 3.5.4.16). Catalysed by GTP cyclohydrolase IA: folE (D7I46_03985).
Step 2: Formamidopyrimidine nucleoside triphosphate <=> 2,5-Diaminopyrimidine nucleoside triphosphate. Formamidopyrimidine nucleoside triphosphate + H2O <=> 2,5-Diaminopyrimidine nucleoside triphosphate + Formate (R05046, EC 3.5.4.16). Catalysed by GTP cyclohydrolase IA: folE.
Step 3: 2,5-Diaminopyrimidine nucleoside triphosphate <=> 2,5-Diamino-6-(5'-triphosphoryl-3',4'-trihydroxy-2'-oxopentyl)-amino-4-oxopyrimidine (R05048, EC 3.5.4.16). Catalysed by GTP cyclohydrolase IA: folE.
Step 4: 2,5-Diamino-6-(5'-triphosphoryl-3',4'-trihydroxy-2'-oxopentyl)-amino-4-oxopyrimidine <=> 7,8-Dihydroneopterin 3'-triphosphate. 7,8-Dihydroneopterin 3'-triphosphate + H2O <=> 2,5-Diamino-6-(5'-triphosphoryl-3',4'-trihydroxy-2'-oxopentyl)-amino-4-oxopyrimidine (R04639, EC 3.5.4.16). Catalysed by GTP cyclohydrolase IA: folE.
Step 5: 7,8-Dihydroneopterin 3'-triphosphate <=> Dihydroneopterin phosphate. 7,8-Dihydroneopterin 3'-triphosphate + H2O <=> Dihydroneopterin phosphate + Diphosphate (R04638, EC 3.6.1.67). Catalysed by dihydroneopterin triphosphate pyrophosphohydrolase: D7I46_03975.
Step 6: Dihydroneopterin phosphate <=> 7,8-Dihydroneopterin. Reaction R04621. No gene is listed for this step.
Step 7: 7,8-Dihydroneopterin <=> 6-(Hydroxymethyl)-7,8-dihydropterin. 7,8-Dihydroneopterin <=> Glycolaldehyde + 6-(Hydroxymethyl)-7,8-dihydropterin (R03504, EC 4.1.2.25). Catalysed by 7,8-dihydroneopterin aldolase/epimerase/oxygenase: folB (D7I46_03990).
Step 8: 6-(Hydroxymethyl)-7,8-dihydropterin <=> 6-Hydroxymethyl-7,8-dihydropterin diphosphate. ATP + 6-(Hydroxymethyl)-7,8-dihydropterin <=> AMP + 6-Hydroxymethyl-7,8-dihydropterin diphosphate (R03503, EC 2.7.6.3). Catalysed by 2-amino-4-hydroxy-6-hydroxymethyldihydropteridine diphosphokinase: folE.
Step 9: From the product of step 7: 6-(Hydroxymethyl)-7,8-dihydropterin <=> Dihydropteroate. 6-(Hydroxymethyl)-7,8-dihydropterin + 4-Aminobenzoate <=> Dihydropteroate + H2O (R03066, EC 2.5.1.15). Catalysed by dihydropteroate synthase: folP (D7I46_03980).
Step 10: From the product of step 8: 6-Hydroxymethyl-7,8-dihydropterin diphosphate <=> Dihydropteroate. 6-Hydroxymethyl-7,8-dihydropterin diphosphate + 4-Aminobenzoate <=> Diphosphate + Dihydropteroate (R03067, EC 2.5.1.15). Catalysed by dihydropteroate synthase: folP.
Step 11: Dihydropteroate <=> Dihydrofolate. ATP + Dihydropteroate + L-Glutamate <=> ADP + Orthophosphate + Dihydrofolate (R02237, EC 6.3.2.12, 6.3.2.17). Catalysed by dihydrofolate synthase / folylpolyglutamate synthase: D7I46_03970.
Step 12: Dihydrofolate <=> Tetrahydrofolate. Tetrahydrofolate + NAD+ <=> Dihydrofolate + NADH + H+ (R00936, EC 1.5.1.3). Catalysed by dihydrofolate reductase: D7I46_04010. Alternatively: Tetrahydrofolate + NADP+ <=> Dihydrofolate + NADPH + H+ (R00939, EC 1.5.1.3). Catalysed by dihydrofolate reductase: D7I46_04010.

## Reaction sequence 3
Step 1: Pyruvate <=> (S)-2-Acetolactate. (S)-2-Acetolactate + CO2 <=> 2 Pyruvate (R00226, EC 2.2.1.6). Catalysed by acetolactate synthase I/II/III large subunit: D7I46_03815, alsS (D7I46_03870); acetolactate synthase I/III small subunit: ilvN (D7I46_03810).
Step 2: (S)-2-Acetolactate <=> 3-Hydroxy-3-methyl-2-oxobutanoic acid (R05071, EC 1.1.1.86). Catalysed by ketol-acid reductoisomerase: ilvC (D7I46_03805).
Step 3: 3-Hydroxy-3-methyl-2-oxobutanoic acid => (R)-2,3-Dihydroxy-3-methylbutanoate. (R)-2,3-Dihydroxy-3-methylbutanoate + NADP+ <=> 3-Hydroxy-3-methyl-2-oxobutanoic acid + NADPH + H+ (R04440, EC 1.1.1.86). Catalysed by ketol-acid reductoisomerase: ilvC.
Alternative to steps 2-3: (S)-2-Acetolactate => (R)-2,3-Dihydroxy-3-methylbutanoate. (R)-2,3-Dihydroxy-3-methylbutanoate + NADP+ <=> (S)-2-Acetolactate + NADPH + H+ (R04439, EC 1.1.1.86). Catalysed by ketol-acid reductoisomerase: ilvC.
Step 4: (R)-2,3-Dihydroxy-3-methylbutanoate <=> 3-Methyl-2-oxobutanoic acid. (R)-2,3-Dihydroxy-3-methylbutanoate <=> 3-Methyl-2-oxobutanoic acid + H2O (R04441, EC 4.2.1.9). Catalysed by dihydroxy-acid dehydratase: ilvD (D7I46_03820).
Step 5: 3-Methyl-2-oxobutanoic acid <=> L-Valine. L-Valine + 2-Oxoglutarate <=> 3-Methyl-2-oxobutanoic acid + L-Glutamate (R01214, EC 2.6.1.42). Catalysed by branched-chain amino acid aminotransferase: D7I46_04335.
Step 6: New starting compound: 2-Oxobutanoate <=> (S)-2-Aceto-2-hydroxybutanoate. Pyruvate + 2-Oxobutanoate <=> (S)-2-Aceto-2-hydroxybutanoate + CO2 (R08648, EC 2.2.1.6). Catalysed by acetolactate synthase I/II/III large subunit: D7I46_03815, alsS; acetolactate synthase I/III small subunit: ilvN.
Step 7: (S)-2-Aceto-2-hydroxybutanoate <=> (R)-3-Hydroxy-3-methyl-2-oxopentanoate (R05069, EC 1.1.1.86). Catalysed by ketol-acid reductoisomerase: ilvC.
Step 8: (R)-3-Hydroxy-3-methyl-2-oxopentanoate => (R)-2,3-Dihydroxy-3-methylpentanoate. (R)-2,3-Dihydroxy-3-methylpentanoate + NADP+ <=> (R)-3-Hydroxy-3-methyl-2-oxopentanoate + NADPH + H+ (R05068, EC 1.1.1.86). Catalysed by ketol-acid reductoisomerase: ilvC.
Step 9: (R)-2,3-Dihydroxy-3-methylpentanoate <=> (S)-3-Methyl-2-oxopentanoic acid. (R)-2,3-Dihydroxy-3-methylpentanoate <=> (S)-3-Methyl-2-oxopentanoic acid + H2O (R05070, EC 4.2.1.9). Catalysed by dihydroxy-acid dehydratase: ilvD.
Step 10: (S)-3-Methyl-2-oxopentanoic acid <=> L-Isoleucine. L-Isoleucine + 2-Oxoglutarate <=> (S)-3-Methyl-2-oxopentanoic acid + L-Glutamate (R02199, EC 2.6.1.42). Catalysed by branched-chain amino acid aminotransferase: D7I46_04335.

## Reaction sequence 4
Step 1: 5-Phospho-alpha-D-ribose 1-diphosphate <=> 1-(5-Phospho-D-ribosyl)-ATP. 1-(5-Phospho-D-ribosyl)-ATP + Diphosphate <=> ATP + 5-Phospho-alpha-D-ribose 1-diphosphate (R01071, EC 2.4.2.17). Catalysed by ATP phosphoribosyltransferase: D7I46_03215; ATP phosphoribosyltransferase regulatory subunit: D7I46_03210.
Step 2: 1-(5-Phospho-D-ribosyl)-ATP <=> Phosphoribosyl-AMP. 1-(5-Phospho-D-ribosyl)-ATP + H2O <=> Phosphoribosyl-AMP + Diphosphate (R04035, EC 3.6.1.31). Catalysed by phosphoribosyl-AMP cyclohydrolase / phosphoribosyl-ATP pyrophosphohydrolase: D7I46_03245.
Step 3: Phosphoribosyl-AMP <=> 5-(5-Phospho-D-ribosylaminoformimino)-1-(5-phosphoribosyl)-imidazole-4-carboxamide. Phosphoribosyl-AMP + H2O <=> 5-(5-Phospho-D-ribosylaminoformimino)-1-(5-phosphoribosyl)-imidazole-4-carboxamide (R04037, EC 3.5.4.19). Catalysed by phosphoribosyl-AMP cyclohydrolase / phosphoribosyl-ATP pyrophosphohydrolase: D7I46_03245.
Step 4: 5-(5-Phospho-D-ribosylaminoformimino)-1-(5-phosphoribosyl)-imidazole-4-carboxamide <=> N-(5'-Phospho-D-1'-ribulosylformimino)-5-amino-1-(5''-phospho-D-ribosyl)-4-imidazolecarboxamide (R04640, EC 5.3.1.16). Catalysed by phosphoribosylformimino-5-aminoimidazole carboxamide ribotide isomerase: hisA (D7I46_03235).
Step 5: N-(5'-Phospho-D-1'-ribulosylformimino)-5-amino-1-(5''-phospho-D-ribosyl)-4-imidazolecarboxamide <=> D-erythro-1-(Imidazol-4-yl)glycerol 3-phosphate. N-(5'-Phospho-D-1'-ribulosylformimino)-5-amino-1-(5''-phospho-D-ribosyl)-4-imidazolecarboxamide + L-Glutamine <=> D-erythro-1-(Imidazol-4-yl)glycerol 3-phosphate + 1-(5'-Phosphoribosyl)-5-amino-4-imidazolecarboxamide + L-Glutamate (R04558, EC 4.3.2.10). Catalysed by imidazole glycerol-phosphate synthase subunit HisF: hisF (D7I46_03240); imidazole glycerol-phosphate synthase subunit HisH: hisH (D7I46_03230).
Step 6: D-erythro-1-(Imidazol-4-yl)glycerol 3-phosphate <=> 3-(Imidazol-4-yl)-2-oxopropyl phosphate. D-erythro-1-(Imidazol-4-yl)glycerol 3-phosphate <=> 3-(Imidazol-4-yl)-2-oxopropyl phosphate + H2O (R03457, EC 4.2.1.19). Catalysed by imidazoleglycerol-phosphate dehydratase: hisB (D7I46_03225).
Step 7: 3-(Imidazol-4-yl)-2-oxopropyl phosphate <=> L-Histidinol phosphate. L-Histidinol phosphate + 2-Oxoglutarate <=> 3-(Imidazol-4-yl)-2-oxopropyl phosphate + L-Glutamate (R03243, EC 2.6.1.9). Catalysed by histidinol-phosphate aminotransferase: D7I46_03205.
Step 8: L-Histidinol phosphate <=> L-Histidinol. L-Histidinol phosphate + H2O <=> L-Histidinol + Orthophosphate (R03013, EC 3.1.3.15). Catalysed by histidinol-phosphatase (PHP family): D7I46_03250.
Step 9: L-Histidinol <=> L-Histidinal. L-Histidinol + NAD+ <=> L-Histidinal + NADH + H+ (R03012, EC 1.1.1.23). Catalysed by histidinol dehydrogenase: hisD (D7I46_03220).
Step 10: L-Histidinal <=> L-Histidine. L-Histidinal + H2O + NAD+ <=> L-Histidine + NADH + H+ (R01163, EC 1.1.1.23). Catalysed by histidinol dehydrogenase: hisD.

## Reaction sequence 5
Step 1: alpha-D-Glucose <=> alpha-D-Glucose 6-phosphate. ATP + alpha-D-Glucose <=> ADP + alpha-D-Glucose 6-phosphate (R01786, EC 2.7.1.2). Catalysed by glucokinase: D7I46_08080.
Step 2: alpha-D-Glucose 6-phosphate <=> D-Fructose 6-phosphate (R13199, EC 5.3.1.9). Catalysed by glucose-6-phosphate isomerase: D7I46_09165.
Step 3: D-Fructose 6-phosphate <=> D-Fructose 1,6-bisphosphate. ATP + D-Fructose 6-phosphate <=> ADP + D-Fructose 1,6-bisphosphate (R00756, EC 2.7.1.11). Catalysed by 6-phosphofructokinase 1: pfkA (D7I46_03180).
Step 4: D-Fructose 1,6-bisphosphate <=> Glycerone phosphate + D-Glyceraldehyde 3-phosphate (R01068, EC 4.1.2.13). Catalysed by fructose-bisphosphate aldolase, class II: D7I46_04530, D7I46_07560.
Step 5: Glycerone phosphate <=> D-Glyceraldehyde 3-phosphate. D-Glyceraldehyde 3-phosphate <=> Glycerone phosphate (R01015, EC 5.3.1.1). Catalysed by triosephosphate isomerase (TIM): D7I46_04145.
Step 6: D-Glyceraldehyde 3-phosphate <=> 3-Phospho-D-glyceroyl phosphate. D-Glyceraldehyde 3-phosphate + Orthophosphate + NAD+ <=> 3-Phospho-D-glyceroyl phosphate + NADH + H+ (R01061, EC 1.2.1.12). Catalysed by glyceraldehyde 3-phosphate dehydrogenase (phosphorylating): gap (D7I46_00220), gap (D7I46_09885).
Step 7: 3-Phospho-D-glyceroyl phosphate <=> 3-Phospho-D-glycerate. ATP + 3-Phospho-D-glycerate <=> ADP + 3-Phospho-D-glyceroyl phosphate (R01512, EC 2.7.2.3). Catalysed by phosphoglycerate kinase: D7I46_11350.
Step 8: 3-Phospho-D-glycerate <=> 2-Phospho-D-glycerate. 2-Phospho-D-glycerate <=> 3-Phospho-D-glycerate (R01518, EC 5.4.2.11). Catalysed by 2,3-bisphosphoglycerate-dependent phosphoglycerate mutase: D7I46_02600, D7I46_12170.
Step 9: 2-Phospho-D-glycerate <=> Phosphoenolpyruvate. 2-Phospho-D-glycerate <=> Phosphoenolpyruvate + H2O (R00658, EC 4.2.1.11). Catalysed by enolase 1/2/3: D7I46_00595, D7I46_03630.
Step 10: Phosphoenolpyruvate <=> Pyruvate. ATP + Pyruvate <=> ADP + Phosphoenolpyruvate (R00200, EC 2.7.1.40). Catalysed by pyruvate kinase: pyk (D7I46_03185).

## Reaction sequence 6
Step 1: Chorismate <=> Isochorismate (R01717, EC 5.4.4.2). Catalysed by menaquinone-specific isochorismate synthase: D7I46_01655.
Step 2: Isochorismate <=> 2-Succinyl-5-enolpyruvyl-6-hydroxy-3-cyclohexene-1-carboxylate. Isochorismate + 2-Oxoglutarate <=> 2-Succinyl-5-enolpyruvyl-6-hydroxy-3-cyclohexene-1-carboxylate + CO2 (R08165, EC 2.2.1.9). Catalysed by 2-succinyl-5-enolpyruvyl-6-hydroxy-3-cyclohexene-1-carboxylate synthase: menD (D7I46_01650).
Step 3: 2-Succinyl-5-enolpyruvyl-6-hydroxy-3-cyclohexene-1-carboxylate <=> (1R,6R)-6-Hydroxy-2-succinylcyclohexa-2,4-diene-1-carboxylate. 2-Succinyl-5-enolpyruvyl-6-hydroxy-3-cyclohexene-1-carboxylate <=> (1R,6R)-6-Hydroxy-2-succinylcyclohexa-2,4-diene-1-carboxylate + Pyruvate (R08166, EC 4.2.99.20). Catalysed by 2-succinyl-6-hydroxy-2,4-cyclohexadiene-1-carboxylate synthase: menH (D7I46_01645).
Step 4: (1R,6R)-6-Hydroxy-2-succinylcyclohexa-2,4-diene-1-carboxylate <=> 2-Succinylbenzoate. 2-Succinylbenzoate + H2O <=> (1R,6R)-6-Hydroxy-2-succinylcyclohexa-2,4-diene-1-carboxylate (R04031, EC 4.2.1.113). Catalysed by o-succinylbenzoate synthase: menC (D7I46_01630).
Step 5: 2-Succinylbenzoate <=> 2-Succinylbenzoyl-CoA. ATP + 2-Succinylbenzoate + CoA <=> AMP + Diphosphate + 2-Succinylbenzoyl-CoA (R04030, EC 6.2.1.26). Catalysed by o-succinylbenzoate---CoA ligase: menE (D7I46_01635).
Step 6: 2-Succinylbenzoyl-CoA <=> 1,4-Dihydroxy-2-naphthoyl-CoA. 2-Succinylbenzoyl-CoA <=> 1,4-Dihydroxy-2-naphthoyl-CoA + H2O (R07263, EC 4.1.3.36). Catalysed by naphthoate synthase: menB (D7I46_01640).
Step 7: 1,4-Dihydroxy-2-naphthoyl-CoA <=> 1,4-Dihydroxy-2-naphthoate. 1,4-Dihydroxy-2-naphthoyl-CoA + H2O <=> 1,4-Dihydroxy-2-naphthoate + CoA (R07262, EC 3.1.2.28). Catalysed by 1,4-dihydroxy-2-naphthoyl-CoA hydrolase: D7I46_01625.
Step 8: 1,4-Dihydroxy-2-naphthoate + all-trans-Polyprenyl diphosphate <=> Demethylmenaquinol. all-trans-Polyprenyl diphosphate + 1,4-Dihydroxy-2-naphthoate <=> Demethylmenaquinol + Diphosphate + CO2 (R10757, EC 2.5.1.74). Catalysed by 1,4-dihydroxy-2-naphthoate polyprenyltransferase: D7I46_10990.
Step 9: Demethylmenaquinol <=> Menaquinol. Demethylmenaquinol + S-Adenosyl-L-methionine <=> Menaquinol + S-Adenosyl-L-homocysteine (R09736, EC 2.1.1.163). Catalysed by demethylmenaquinone methyltransferase / 2-methoxy-6-polyprenyl-1,4-benzoquinol methylase: D7I46_06195.

## Reaction sequence 7 (genes listed for only part of it)
Step 1: L-Aspartate <=> 4-Phospho-L-aspartate. ATP + L-Aspartate <=> ADP + 4-Phospho-L-aspartate (R00480, EC 2.7.2.4). Catalysed by aspartate kinase: D7I46_01715.
Step 2: 4-Phospho-L-aspartate <=> L-Aspartate 4-semialdehyde. L-Aspartate 4-semialdehyde + Orthophosphate + NADP+ <=> 4-Phospho-L-aspartate + NADPH + H+ (R02291, EC 1.2.1.11). Catalysed by aspartate-semialdehyde dehydrogenase: D7I46_05955.
Step 3: L-Aspartate 4-semialdehyde <=> L-Homoserine. L-Homoserine + NAD+ <=> L-Aspartate 4-semialdehyde + NADH + H+ (R01773, EC 1.1.1.3). Catalysed by homoserine dehydrogenase: D7I46_03960. Alternatively: L-Homoserine + NADP+ <=> L-Aspartate 4-semialdehyde + NADPH + H+ (R01775, EC 1.1.1.3). Catalysed by homoserine dehydrogenase: D7I46_03960.
Step 4: L-Homoserine <=> O-Succinyl-L-homoserine. Succinyl-CoA + L-Homoserine <=> CoA + O-Succinyl-L-homoserine (R01777, EC 2.3.1.46). Catalysed by homoserine O-succinyltransferase/O-acetyltransferase: D7I46_07675.
Step 5: O-Succinyl-L-homoserine <=> L-Cystathionine. O-Succinyl-L-homoserine + L-Cysteine <=> L-Cystathionine + Succinate (R03260, EC 2.5.1.48). Catalysed by cystathionine gamma-synthase: D7I46_07670.
Step 6: From the product of step 3: L-Homoserine <=> O-Phospho-L-homoserine. ATP + L-Homoserine <=> ADP + O-Phospho-L-homoserine (R01771, EC 2.7.1.39). Catalysed by homoserine kinase: D7I46_03955.
Step 7: O-Phospho-L-homoserine <=> L-Cystathionine. Reaction R13363. No gene is listed for this step.
Step 8: L-Cystathionine <=> L-Homocysteine. L-Cystathionine + H2O <=> L-Homocysteine + Ammonia + Pyruvate (R01286, EC 4.4.1.13). Catalysed by cysteine-S-conjugate beta-lyase: D7I46_02535; cysteine-S-conjugate beta-lyase: D7I46_07665.
Step 9: L-Homocysteine <=> L-Methionine. 5-Methyltetrahydropteroyltri-L-glutamate + L-Homocysteine <=> Tetrahydropteroyltri-L-glutamate + L-Methionine (R04405, EC 2.1.1.14). Catalysed by 5-methyltetrahydropteroyltriglutamate--homocysteine methyltransferase: D7I46_04160.

## Reaction sequence 8
Step 1: L-Glutamate <=> N-Acetyl-L-glutamate. Acetyl-CoA + L-Glutamate <=> CoA + N-Acetyl-L-glutamate (R00259, EC 2.3.1.1). Catalysed by glutamate N-acetyltransferase / amino-acid N-acetyltransferase: argJ (D7I46_03710).
Step 2: N-Acetyl-L-glutamate <=> N-Acetyl-L-glutamate 5-phosphate. ATP + N-Acetyl-L-glutamate <=> ADP + N-Acetyl-L-glutamate 5-phosphate (R02649, EC 2.7.2.8). Catalysed by acetylglutamate kinase: argB (D7I46_03720).
Step 3: N-Acetyl-L-glutamate 5-phosphate <=> N-Acetyl-L-glutamate 5-semialdehyde. N-Acetyl-L-glutamate 5-semialdehyde + Orthophosphate + NADP+ <=> N-Acetyl-L-glutamate 5-phosphate + NADPH + H+ (R03443, EC 1.2.1.38). Catalysed by N-acetyl-gamma-glutamyl-phosphate reductase: D7I46_03705.
Step 4: N-Acetyl-L-glutamate 5-semialdehyde <=> N-Acetylornithine. N-Acetylornithine + 2-Oxoglutarate <=> N-Acetyl-L-glutamate 5-semialdehyde + L-Glutamate (R02283, EC 2.6.1.11). Catalysed by acetylornithine/N-succinyldiaminopimelate aminotransferase: D7I46_03715.
Step 5: N-Acetylornithine <=> L-Ornithine. N-Acetylornithine + H2O <=> Acetate + L-Ornithine (R00669, EC 3.5.1.16). Catalysed by acetylornithine deacetylase: D7I46_00250, D7I46_12330. Alternatively: N-Acetylornithine + L-Glutamate <=> L-Ornithine + N-Acetyl-L-glutamate (R02282, EC 2.3.1.35). Catalysed by glutamate N-acetyltransferase / amino-acid N-acetyltransferase: argJ.

## Reaction sequence 9
Step 1: D-Glucuronate <=> D-Fructuronate (R01482, EC 5.3.1.12). Catalysed by glucuronate isomerase: D7I46_06005.
Step 2: D-Fructuronate <=> D-Mannonate. D-Mannonate + NAD+ <=> D-Fructuronate + NADH + H+ (R02454, EC 1.1.1.57). Catalysed by fructuronate reductase: D7I46_06025.
Step 3: D-Mannonate <=> 2-Dehydro-3-deoxy-D-gluconate. D-Mannonate <=> 2-Dehydro-3-deoxy-D-gluconate + H2O (R05606, EC 4.2.1.8). Catalysed by mannonate dehydratase: uxuA (D7I46_06020).
Step 4: 2-Dehydro-3-deoxy-D-gluconate <=> 2-Dehydro-3-deoxy-6-phospho-D-gluconate. ATP + 2-Dehydro-3-deoxy-D-gluconate <=> ADP + 2-Dehydro-3-deoxy-6-phospho-D-gluconate (R01541, EC 2.7.1.45). Catalysed by 2-dehydro-3-deoxygluconokinase: D7I46_06000.
Step 5: 2-Dehydro-3-deoxy-6-phospho-D-gluconate <=> Pyruvate + D-Glyceraldehyde 3-phosphate. 2-Dehydro-3-deoxy-6-phospho-D-gluconate <=> D-Glyceraldehyde 3-phosphate + Pyruvate (R05605, EC 4.1.2.14). Catalysed by 2-dehydro-3-deoxyphosphogluconate aldolase / (4S)-4-hydroxy-2-oxoglutarate aldolase: eda (D7I46_05995).

## Reaction sequence 10
Step 1: beta-D-Glucose 6-phosphate <=> D-Glucono-1,5-lactone 6-phosphate. beta-D-Glucose 6-phosphate + NADP+ <=> D-Glucono-1,5-lactone 6-phosphate + NADPH + H+ (R02736, EC 1.1.1.363, 1.1.1.49). Catalysed by glucose-6-phosphate 1-dehydrogenase: D7I46_09735. Alternatively: beta-D-Glucose 6-phosphate + NAD+ <=> D-Glucono-1,5-lactone 6-phosphate + NADH + H+ (R10907, EC 1.1.1.363). Catalysed by glucose-6-phosphate 1-dehydrogenase: D7I46_09735.
Step 2: D-Glucono-1,5-lactone 6-phosphate <=> 6-Phospho-D-gluconate. D-Glucono-1,5-lactone 6-phosphate + H2O <=> 6-Phospho-D-gluconate (R02035, EC 3.1.1.31). Catalysed by 6-phosphogluconolactonase: D7I46_09090.
Step 3: 6-Phospho-D-gluconate <=> D-Ribulose 5-phosphate. 6-Phospho-D-gluconate + NADP+ <=> D-Ribulose 5-phosphate + CO2 + NADPH + H+ (R01528, EC 1.1.1.44). Catalysed by 6-phosphogluconate dehydrogenase: gnd (D7I46_09280). Alternatively: 6-Phospho-D-gluconate + NAD+ <=> D-Ribulose 5-phosphate + CO2 + NADH + H+ (R10221, EC 1.1.1.343). Catalysed by 6-phosphogluconate dehydrogenase: gnd.

## Reaction sequence 11
Step 1: GTP <=> (8S)-3',8-Cyclo-7,8-dihydroguanosine 5'-triphosphate. GTP + S-Adenosyl-L-methionine + Reduced acceptor <=> (8S)-3',8-Cyclo-7,8-dihydroguanosine 5'-triphosphate + 5'-Deoxyadenosine + L-Methionine + Acceptor (R09394, EC 4.1.99.22). Catalysed by GTP 3',8-cyclase: moaA (D7I46_11075).
Step 2: (8S)-3',8-Cyclo-7,8-dihydroguanosine 5'-triphosphate <=> Precursor Z. (8S)-3',8-Cyclo-7,8-dihydroguanosine 5'-triphosphate + H2O <=> Precursor Z + Diphosphate (R11372, EC 4.6.1.17). Catalysed by cyclic pyranopterin monophosphate synthase: moaC (D7I46_11060).
Step 3: Precursor Z <=> Molybdopterin. Precursor Z + 2 Thiocarboxy-[sulfur-carrier protein] <=> Molybdopterin + 2 Sulfur-carrier protein (R09395, EC 2.8.1.12). Catalysed by molybdopterin synthase catalytic subunit: D7I46_11065.
Step 4: Molybdopterin <=> Adenylated molybdopterin. ATP + Molybdopterin <=> Diphosphate + Adenylated molybdopterin (R09726, EC 2.7.7.75). Catalysed by molybdopterin adenylyltransferase: D7I46_10980.
Step 5: Adenylated molybdopterin <=> Molybdoenzyme molybdenum cofactor. Adenylated molybdopterin + Molybdate <=> Molybdoenzyme molybdenum cofactor + AMP + H2O (R09735, EC 2.10.1.1). Catalysed by molybdopterin molybdotransferase: D7I46_11050.

This pathway is Metabolic pathways - Lactococcus allomyrinae.
KEGG pathway lact01100
Class: Pathway map
